Pathway: Sulfur relay system - Cronobacter sakazakii ATCC 29544
KEGG pathway csj04122
Organism: Cronobacter sakazakii ATCC 29544 (Prokaryotes > Bacteria > Enterobacteria > Cronobacter)
Derived from the reference map by orthology, which does not show that the pathway is active here.
Class: Genetic Information Processing > Folding, sorting and degradation

Ubiquitin and ubiquitin-like proteins (Ubls) are signalling messengers that control many cellular functions, such as cell proliferation, apoptosis, and DNA repair. It is suggested that Ub-protein modification evolved from prokaryotic sulfurtransfer systems. Molybdenum cofactor (Moco) and thiamin are sulfur-containing cofactors whose biosynthesis includes a key sulfur transfer step that uses unique sulfur carrier proteins, MoaD and ThiS. Ubiquitin, MoaD, and ThiS are all structurally related proteins whose C-termini are activated through adenylation by homologous E1-like enzymes. s2T biosynthesis may share similar chemistry with Moco and thiamin synthesis. In Saccharomyces cerevisiae, Urm1 and Uba4 function as part of a ubl protein conjugation system, though they have sequence homology to bacterial sulfur-transfer enzymes and the ability to function in sulfur transfer.

Interactions and regulation (reference wiring, genes placed by orthology):
* CSK29544_01932 [iscS] activates CSK29544_01944 [TST].
* CSK29544_01932 [iscS] activates CSK29544_01160 [tusA].
* CSK29544_01160 [tusA] activates CSK29544_01279 [tusD].
* CSK29544_01279 [tusD] activates CSK29544_01280 [tusC] and CSK29544_03688 [tusE].
* CSK29544_03688 [tusE] activates CSK29544_03559 [mnmA] by binding.
* CSK29544_03863 [moaD] binds CSK29544_03815 [moeB].
* CSK29544_03863 [moaD] activates CSK29544_03862 [MOCS2B].
* CSK29544_01932 [iscS] activates CSK29544_03815 [moeB].
* CSK29544_01281 [tusB] activates CSK29544_01280 [tusC].
* CSK29544_01932 [iscS] activates CSK29544_04155 [thiI].
* CSK29544_04155 [thiI] binds CSK29544_00651 [thiF].
* CSK29544_00652 [thiS] activates CSK29544_00651 [thiF].

Genes:
* CSK29544_01932: cysteine desulfurase [K04487; EC 2.8.1.7]
* CSK29544_01944: 3-mercaptopyruvate sulfurtransferase [K01011; EC 2.8.1.1, 2.8.1.2]
* CSK29544_01160: tRNA 5-methylaminomethyl-2-thiouridine synthase [K04085; EC 2.8.1.-]
* CSK29544_01281: tRNA 5-methylaminomethyl-2-thiouridine synthase [K07237]
* CSK29544_01280: tRNA 5-methylaminomethyl-2-thiouridine synthase [K07236]
* CSK29544_01279: sulfur transfer complex subunit [K07235; EC 2.8.1.-]
* CSK29544_03688: sulfur transfer protein TusE [K11179; EC 2.8.1.-]
* CSK29544_03559: tRNA-specific 2-thiouridylase MnmA [K00566; EC 2.8.1.13]
* CSK29544_03862: molybdopterin guanine dinucleotide biosynthesis protein MoaE [K03635; EC 2.8.1.12]
* CSK29544_03866: molybdenum cofactor biosynthesis protein A [K03639; EC 4.1.99.22]
* CSK29544_03863: molybdopterin converting factor subunit I [K03636]
* CSK29544_03815: molybdopterin biosynthesis protein MoeB [K21029; EC 2.7.7.80]
* CSK29544_03864: molybdenum cofactor biosynthesis protein MoaC [K03637; EC 4.6.1.17]
* CSK29544_00260: molybdenum cofactor biosynthesis protein MogA [K03831; EC 2.7.7.75]
* CSK29544_03865: molybdenum cofactor biosynthesis protein MoaB [K03638; EC 2.7.7.75]
* CSK29544_04155: thiamine biosynthesis/tRNA modification protein THiI [K03151; EC 2.8.1.4]
* CSK29544_00652: sulfur carrier protein [K03154]
* CSK29544_00651: sulfur carrier protein adenylyltransferase [K03148; EC 2.7.7.73]
